One subsystem of Development C. militaris GSMM  (PanyawarinSoommat/Development-Cordyceps-militaris), a genome-scale metabolic model of an organism or community that the file does not name: 3 reactions and 4 genes.

- adenosine + atp → adp + phosphate + adenosine 3-monophosphate in the cytosol. cns3:cordycepin synthethase complex, encoded by CCM_04438. Cordycepin biosynthesis
- adenosine 3-monophosphate → cordycepin in the cytosol. cns1/cns2:cordycepin synthethase complex, encoded by CCM_04436 and CCM_04437. Cordycepin biosynthesis
- adenine + h2o → hypoxanthine + nh3 in the cytosol. Adenine deaminase, encoded by CCM_07145. Cordycepin biosynthesis

Genes: CCM_04438, CCM_04436, CCM_04437, CCM_07145

Subsystem: Cordycepin biosynthesis